AGORA2 Enterococcus faecium E3548: Vitamin B12 metabolism
Organism: Enterococcus faecium E3548
6 reactions.

- ATP + Cobinamide + H+ ⇌ Adenosyl cobinamide + triphosphate(5-) in the cytosol. Cobinamide adenyltransferase (EC 2.5.1.17), no gene assigned.
- Adenosyl cobinamide + ATP → Adenosyl cobinamide phosphate + ADP + H+ in the cytosol. Adenosyl cobinamide kinase (EC 2.7.1.156), no gene assigned.
- Adenosyl cobinamide phosphate + GTP + H+ → Adenosine-GDP-cobinamide + Diphosphate in the cytosol. Adenosyl cobinamide phosphate guanyltransferase (EC 2.7.1.156), no gene assigned.
- Adenosine-GDP-cobinamide + N1-(alpha-D-ribosyl)-5,6-dimethylbenzimidazole → Adenosylcobalamin + GMP + H+ in the cytosol. Adenosylcobalamin 5-phosphate synthase (EC 3.1.3.73), no gene assigned.
- 2 S-Adenosyl-L-methionine + Coproporphyrinogen III → 2 CO2 + 2 5-Deoxyadenosine + 2 L-methionine + Protoporphyrinogen IX in the cytosol. Oxygen Independent coproporphyrinogen-III oxidase (EC 1.3.99.22), no gene assigned.
- N1-(5-Phospho-alpha-D-ribosyl)-5,6-dimethylbenzimidazole + H2O → phosphate + N1-(alpha-D-ribosyl)-5,6-dimethylbenzimidazole in the cytosol. alpha-ribazole 5-phosphate phosphatase (EC 3.1.3.-), no gene assigned.